One subsystem of GCF_022693475.1 (pascalaldo/bigg_models_data), a genome-scale metabolic model of an organism or community that the file does not name: 89 reactions and 85 genes.
The model file names no subsystems; reactions are grouped by the subsystem or pathway that their identifiers have in BiGG, VMH, KEGG or MetaCyc, so a group may be only a fragment of its pathway.

1. Adenylate kinase, EC 2.7.4.3
   AMP + ATP <-> 2 ADP  (cytosol)
   Genes: CLOINNGCF_022693475_12345

2. Adentylate kinase (GTP), EC 2.7.4.10, 2.7.4.4
   AMP + GTP <-> ADP + GDP  (cytosol)
   Genes: CLOINNGCF_022693475_12345

3. Adenylate cyclase, EC 4.6.1.1
   ATP -> CAMP + Diphosphate  (cytosol)
   Genes: CLOINNGCF_022693475_03710 or CLOINNGCF_022693475_15795

4. 3',5'-cyclic-nucleotide phosphodiesterase, EC 3.1.4.17, 3.1.4.53
   CAMP + H2O -> AMP + H+  (cytosol)
   Genes: CLOINNGCF_022693475_08265 or CLOINNGCF_022693475_14725

5. ADPribose diphosphatase, EC 3.6.1.13
   ADPribose + H2O -> AMP + 2 H+ + Alpha-D-Ribose 5-phosphate  (cytosol)
   Genes: CLOINNGCF_022693475_02000 or CLOINNGCF_022693475_04830 or CLOINNGCF_022693475_07170

6. ATP amine hydrolysis (spontaneous), EC 3.5.4.17, 3.5.4.18
   ATP + H2O + H+ -> ITP + Ammonium  (cytosol)
   Genes: none (spontaneous)

7. Adentylate kinase (ITP)
   AMP + ITP <-> ADP + IDP  (cytosol)
   Genes: CLOINNGCF_022693475_12345

8. Nucleoside triphosphate pyrophosphorylase (itp), EC 3.6.1.-, 3.6.1.8, 3.6.1.9
   H2O + ITP -> H+ + IMP + Diphosphate  (cytosol)
   Genes: CLOINNGCF_022693475_04985 or CLOINNGCF_022693475_15760

9. 5'-nucleotidase (IMP), EC 3.1.3.5, 3.1.3.99
   H2O + IMP -> Inosine + Phosphate  (cytosol)
   Genes: CLOINNGCF_022693475_17520

10. Inosine hydrolase, EC 3.2.2.1, 3.2.2.2, 3.2.2.8
   H2O + Inosine -> Hypoxanthine + D-Ribose  (cytosol)
   Genes: CLOINNGCF_022693475_03540

11. Hypoxanthine dehydrogenase, EC 1.17.1.4
   H2O + Hypoxanthine + NAD+ -> H+ + NADH + Xanthine  (cytosol)
   Genes: (CLOINNGCF_022693475_11640 and CLOINNGCF_022693475_11645) or (CLOINNGCF_022693475_11640 and CLOINNGCF_022693475_11645 and CLOINNGCF_022693475_11650)

12. Purine-nucleoside phosphorylase (Xanthosine), EC 2.4.2.-, 2.4.2.1
   Phosphate + Xanthosine <-> Alpha-D-Ribose 1-phosphate + Xanthine  (cytosol)
   Genes: CLOINNGCF_022693475_05760 or CLOINNGCF_022693475_08465

13. Purine-nucleoside phosphorylase (Adenosine), EC 2.4.2.1
   Adenosine + Phosphate <-> Adenine + Alpha-D-Ribose 1-phosphate  (cytosol)
   Genes: CLOINNGCF_022693475_05760 or CLOINNGCF_022693475_07680 or CLOINNGCF_022693475_08465

14. Adenine deaminase, EC 3.5.4.2
   Adenine + H2O + H+ -> Hypoxanthine + Ammonium  (cytosol)
   Genes: CLOINNGCF_022693475_02780 or CLOINNGCF_022693475_15440

15. Hypoxanthine phosphoribosyltransferase (Hypoxanthine), EC 2.4.2.8
   Hypoxanthine + 5-Phospho-alpha-D-ribose 1-diphosphate -> IMP + Diphosphate  (cytosol)
   Genes: CLOINNGCF_022693475_01465

16. Purine-nucleoside phosphorylase (Inosine), EC 2.4.2.1, 2.4.2.15
   Inosine + Phosphate <-> Hypoxanthine + Alpha-D-Ribose 1-phosphate  (cytosol)
   Genes: CLOINNGCF_022693475_05760 or CLOINNGCF_022693475_08465

17. Purine-nucleoside phosphorylase (Deoxyinosine), EC 2.4.2.1, 2.4.2.4
   Deoxyinosine + Phosphate <-> 2-Deoxy-D-ribose 1-phosphate + Hypoxanthine  (cytosol)
   Genes: CLOINNGCF_022693475_05760 or CLOINNGCF_022693475_08465

18. Deoxyuridine phosphorylase, EC 2.4.2.1, 2.4.2.2, 2.4.2.3, 2.4.2.4
   Deoxyuridine + Phosphate <-> 2-Deoxy-D-ribose 1-phosphate + Uracil  (cytosol)
   Genes: CLOINNGCF_022693475_05760 or CLOINNGCF_022693475_17275

19. Purine-nucleoside phosphorylase (Deoxyadenosine), EC 2.4.2.1
   Deoxyadenosine + Phosphate <-> 2-Deoxy-D-ribose 1-phosphate + Adenine  (cytosol)
   Genes: CLOINNGCF_022693475_05760 or CLOINNGCF_022693475_08465

20. Purine-nucleoside phosphorylase (Deoxyguanosine), EC 2.4.2.1, 2.4.2.4
   Deoxyguanosine + Phosphate <-> 2-Deoxy-D-ribose 1-phosphate + Guanine  (cytosol)
   Genes: CLOINNGCF_022693475_05760 or CLOINNGCF_022693475_08465

21. Thymidine phosphorylase, EC 2.4.2.2, 2.4.2.4
   Phosphate + Thymidine <-> 2-Deoxy-D-ribose 1-phosphate + Thymine  (cytosol)
   Genes: CLOINNGCF_022693475_17275

22. Guanine deaminase, EC 3.5.4.3
   Guanine + H2O + H+ -> Ammonium + Xanthine  (cytosol)
   Genes: CLOINNGCF_022693475_14225

23. Xanthine phosphoribosyltransferase, EC 2.4.2.22, 2.4.2.8
   5-Phospho-alpha-D-ribose 1-diphosphate + Xanthine -> Diphosphate + Xanthosine 5'-phosphate  (cytosol)
   Genes: CLOINNGCF_022693475_19520

24. Guanine phosphoribosyltransferase, EC 2.4.2.22, 2.4.2.7, 2.4.2.8
   Guanine + 5-Phospho-alpha-D-ribose 1-diphosphate -> GMP + Diphosphate  (cytosol)
   Genes: CLOINNGCF_022693475_01465

25. Guanylate kinase (GMP:ATP), EC 2.7.4.8
   ATP + GMP <-> ADP + GDP  (cytosol)
   Genes: CLOINNGCF_022693475_16505

26. Purine-nucleoside phosphorylase (Guanosine), EC 2.4.2.1, 2.4.2.15
   Guanosine + Phosphate <-> Guanine + Alpha-D-Ribose 1-phosphate  (cytosol)
   Genes: CLOINNGCF_022693475_05760 or CLOINNGCF_022693475_08465

27. Pyrimidine-nucleoside phosphorylase (uracil), EC 2.4.2.2, 2.4.2.3
   Phosphate + Uridine <-> Alpha-D-Ribose 1-phosphate + Uracil  (cytosol)
   Genes: CLOINNGCF_022693475_17275 or CLOINNGCF_022693475_19210

28. Uracil phosphoribosyltransferase, EC 2.4.2.9
   5-Phospho-alpha-D-ribose 1-diphosphate + Uracil -> Diphosphate + UMP  (cytosol)
   Genes: CLOINNGCF_022693475_05515 or CLOINNGCF_022693475_10655

29. 5'-nucleotidase (UMP), EC 3.1.3.5
   H2O + UMP -> Phosphate + Uridine  (cytosol)
   Genes: CLOINNGCF_022693475_05600

30. Uridine kinase  ATPUridine, EC 2.7.1.213, 2.7.1.48
   ATP + Uridine -> ADP + H+ + UMP  (cytosol)
   Genes: CLOINNGCF_022693475_02400 or CLOINNGCF_022693475_12215

31. UMP kinase, EC 2.7.4.14, 2.7.4.22, 2.7.4.4
   ATP + UMP <-> ADP + UDP  (cytosol)
   Genes: CLOINNGCF_022693475_17065 or CLOINNGCF_022693475_17700

32. Uridine kinase (GTP:Uridine), EC 2.7.1.48
   GTP + Uridine -> GDP + H+ + UMP  (cytosol)
   Genes: CLOINNGCF_022693475_02400 or CLOINNGCF_022693475_12215

33. Adenine phosphoribosyltransferase, EC 2.4.2.7, 2.4.2.8
   Adenine + 5-Phospho-alpha-D-ribose 1-diphosphate -> AMP + Diphosphate  (cytosol)
   Genes: CLOINNGCF_022693475_02210

34. Cytidine deaminase, EC 3.5.4.5
   Cytidine + H2O + H+ -> Ammonium + Uridine  (cytosol)
   Genes: CLOINNGCF_022693475_17830

35. ATP:cytidine 5'-phosphotransferase, EC 2.7.1.213, 2.7.1.48
   ATP + Cytidine -> ADP + CMP + H+  (cytosol)
   Genes: CLOINNGCF_022693475_02400 or CLOINNGCF_022693475_12215

36. Cytidine kinase (GTP), EC 2.7.1.213, 2.7.1.48
   Cytidine + GTP -> CMP + GDP + H+  (cytosol)
   Genes: CLOINNGCF_022693475_02400 or CLOINNGCF_022693475_12215

37. Cytidylate kinase (CMP), EC 2.7.4.14, 2.7.4.25
   ATP + CMP <-> ADP + CDP  (cytosol)
   Genes: CLOINNGCF_022693475_17700

38. Nucleoside-diphosphate kinase (ATP:CDP), EC 2.7.4.6
   ATP + CDP <-> ADP + CTP  (cytosol)
   Genes: CLOINNGCF_022693475_19865

39. Nucleoside triphosphate pyrophosphorylase (ctp), EC 3.6.1.65, 3.6.1.8, 3.6.1.9
   CTP + H2O -> CMP + H+ + Diphosphate  (cytosol)
   Genes: CLOINNGCF_022693475_11785 or CLOINNGCF_022693475_14735

40. Ribonucleoside triphosphate reductase  CTP, EC 1.17.4.2
   CTP + Reduced thioredoxin -> DCTP + H2O + Oxidized thioredoxin  (cytosol)
   Genes: CLOINNGCF_022693475_03810 or CLOINNGCF_022693475_06910 or CLOINNGCF_022693475_17180

41. DCTP deaminase, EC 3.5.4.13
   DCTP + H2O + H+ -> DUTP + Ammonium  (cytosol)
   Genes: CLOINNGCF_022693475_05620

42. DUTP diphosphatase, EC 3.6.1.-, 3.6.1.23, 3.6.1.9
   DUTP + H2O -> DUMP + H+ + Diphosphate  (cytosol)
   Genes: CLOINNGCF_022693475_18070

43. 5'-nucleotidase (dUMP), EC 3.1.3.5, 3.1.3.89
   DUMP + H2O -> Deoxyuridine + Phosphate  (cytosol)
   Genes: CLOINNGCF_022693475_05600

44. Deoxyuridine kinase (ATP:Deoxyuridine), EC 2.7.1.145, 2.7.1.21
   ATP + Deoxyuridine -> ADP + DUMP + H+  (cytosol)
   Genes: CLOINNGCF_022693475_11145

45. Uridylate kinase (dUMP), EC 2.7.4.13, 2.7.4.4, 2.7.4.9
   ATP + DUMP <-> ADP + DUDP  (cytosol)
   Genes: CLOINNGCF_022693475_11760 or CLOINNGCF_022693475_17065 or CLOINNGCF_022693475_17700

46. Nucleoside-diphosphate kinase (ATP:dUDP), EC 2.7.4.6
   ATP + DUDP <-> ADP + DUTP  (cytosol)
   Genes: CLOINNGCF_022693475_19865

47. Nucleoside-diphosphate kinase (ATP:dCDP), EC 2.7.4.6
   ATP + DCDP <-> ADP + DCTP  (cytosol)
   Genes: CLOINNGCF_022693475_19865

48. Nucleoside triphosphate pyrophosphorylase (dctp), EC 3.6.1.12, 3.6.1.65, 3.6.1.9
   DCTP + H2O -> DCMP + H+ + Diphosphate  (cytosol)
   Genes: CLOINNGCF_022693475_11025 or CLOINNGCF_022693475_11785 or CLOINNGCF_022693475_14735

49. Cytidylate kinase (dCMP), EC 2.7.4.13, 2.7.4.14, 2.7.4.25
   ATP + DCMP <-> ADP + DCDP  (cytosol)
   Genes: CLOINNGCF_022693475_17700

50. Pyruvate kinase(4), EC 2.7.1.40
   CDP + H+ + Phosphoenolpyruvate -> CTP + Pyruvate  (cytosol)
   Genes: CLOINNGCF_022693475_16730

51. Ribonucleoside-diphosphate reductase (CDP), EC 1.17.4.1
   CDP + Reduced thioredoxin -> DCDP + H2O + Oxidized thioredoxin  (cytosol)
   Genes: CLOINNGCF_022693475_00365 or CLOINNGCF_022693475_00955 or CLOINNGCF_022693475_06185 or CLOINNGCF_022693475_07015 or CLOINNGCF_022693475_15255 or CLOINNGCF_022693475_17180 or (CLOINNGCF_022693475_00945 and CLOINNGCF_022693475_00950)

52. Deoxycytidine deaminase, EC 3.5.4.5
   Deoxycytidine + H2O + H+ -> Deoxyuridine + Ammonium  (cytosol)
   Genes: CLOINNGCF_022693475_05620 or CLOINNGCF_022693475_17830

53. Deoxyguanylate kinase (dGMP:ATP), EC 2.7.4.12, 2.7.4.13, 2.7.4.8
   ATP + DGMP <-> ADP + DGDP  (cytosol)
   Genes: CLOINNGCF_022693475_16505

54. Nucleoside-diphosphate kinase (ATP:dGDP), EC 2.7.4.6
   ATP + DGDP <-> ADP + DGTP  (cytosol)
   Genes: CLOINNGCF_022693475_19865

55. Nucleoside triphosphate tripolyhydrolase, EC 3.1.5.1
   DGTP + H2O -> Deoxyguanosine + Inorganic triphosphate  (cytosol)
   Genes: CLOINNGCF_022693475_06170

56. Diguanylate cyclase
   2 GTP -> Cyclic diguanosine monophosphate + 2 Diphosphate  (cytosol)
   Genes: CLOINNGCF_022693475_00185 or CLOINNGCF_022693475_01875 or CLOINNGCF_022693475_03415 or CLOINNGCF_022693475_05480 or CLOINNGCF_022693475_06515 or CLOINNGCF_022693475_08090 or CLOINNGCF_022693475_08195 or CLOINNGCF_022693475_12745 or CLOINNGCF_022693475_14090 or CLOINNGCF_022693475_15645 or CLOINNGCF_022693475_15890 or CLOINNGCF_022693475_15925 or CLOINNGCF_022693475_16260 or CLOINNGCF_022693475_16265 or CLOINNGCF_022693475_18085

57. GTP amine hydrolysis (spontaneous)
   GTP + H2O + H+ -> Ammonium + XTP  (cytosol)
   Genes: none (spontaneous)

58. Nucleoside triphosphate pyrophosphorylase (xtp), EC 3.6.1.-, 3.6.1.66
   H2O + XTP -> H+ + Diphosphate + Xanthosine 5'-phosphate  (cytosol)
   Genes: CLOINNGCF_022693475_04985 or CLOINNGCF_022693475_15760

59. Guanylate cyclase, EC 4.6.1.1, 4.6.1.2
   GTP -> 3',5'-Cyclic GMP + Diphosphate  (cytosol)
   Genes: CLOINNGCF_022693475_04515 or CLOINNGCF_022693475_08195 or CLOINNGCF_022693475_12920 or CLOINNGCF_022693475_14500 or CLOINNGCF_022693475_15795 or CLOINNGCF_022693475_18080

60. 3',5'-cyclic-nucleotide phosphodiesterase, EC 3.1.4.17, 3.1.4.35
   3',5'-Cyclic GMP + H2O -> GMP + H+  (cytosol)
   Genes: CLOINNGCF_022693475_07080 or CLOINNGCF_022693475_08195 or CLOINNGCF_022693475_08265 or CLOINNGCF_022693475_08270 or CLOINNGCF_022693475_14725

61. Linear diguanylate phosphodiesterase
   5-Phosphoguanylyl(3->5)guanosine + H2O -> 2 GMP + H+  (cytosol)
   Genes: CLOINNGCF_022693475_16265

62. Nucleoside-diphosphate kinase (ATP:GDP), EC 2.7.4.6
   ATP + GDP <-> ADP + GTP  (cytosol)
   Genes: CLOINNGCF_022693475_19865

63. Nucleoside-diphosphate kinase (ATP:UDP), EC 2.7.4.6
   ATP + UDP <-> ADP + UTP  (cytosol)
   Genes: CLOINNGCF_022693475_19865

64. Nucleoside triphosphate pyrophosphorylase (utp), EC 3.6.1.8, 3.6.1.9
   H2O + UTP -> H+ + Diphosphate + UMP  (cytosol)
   Genes: CLOINNGCF_022693475_12965

65. Ribonucleoside triphosphate reductase  UTP, EC 1.17.4.2
   Reduced thioredoxin + UTP -> DUTP + H2O + Oxidized thioredoxin  (cytosol)
   Genes: CLOINNGCF_022693475_03810 or CLOINNGCF_022693475_06910 or CLOINNGCF_022693475_17180

66. Nicotinate-nucleotide adenylyltransferase, EC 2.7.7.1, 2.7.7.18
   ATP + H+ + Nicotinate D-ribonucleotide <-> Deamino-NAD+ + Diphosphate  (cytosol)
   Genes: CLOINNGCF_022693475_18630

67. 5'-nucleotidase (AMP), EC 3.1.3.5
   AMP + H2O -> Adenosine + Phosphate  (cytosol)
   Genes: CLOINNGCF_022693475_17520

68. Adenosine kinase, EC 2.7.1.20, 2.7.1.74
   Adenosine + ATP -> ADP + AMP + H+  (cytosol)
   Genes: CLOINNGCF_022693475_12345

69. Nucleoside-triphosphatase (GTP), EC 3.6.1.15, 3.6.1.5, 3.6.5.1, 3.6.5.2, 3.6.5.3, 3.6.5.4, 3.6.5.5, 3.6.5.6
   GTP + H2O -> GDP + H+ + Phosphate  (cytosol)
   Genes: CLOINNGCF_022693475_02130 or CLOINNGCF_022693475_03015 or CLOINNGCF_022693475_09090 or CLOINNGCF_022693475_12860 or (CLOINNGCF_022693475_06165 and CLOINNGCF_022693475_12860 and CLOINNGCF_022693475_12865)

70. Pyruvate kinase(2), EC 2.7.1.40
   H+ + Phosphoenolpyruvate + UDP -> Pyruvate + UTP  (cytosol)
   Genes: CLOINNGCF_022693475_16730

71. Pyruvate kinase(3), EC 2.7.1.40
   GDP + H+ + Phosphoenolpyruvate -> GTP + Pyruvate  (cytosol)
   Genes: CLOINNGCF_022693475_16730

72. Ribonucleoside-diphosphate reductase (ADP), EC 1.17.4.1
   ADP + Reduced thioredoxin -> DADP + H2O + Oxidized thioredoxin  (cytosol)
   Genes: CLOINNGCF_022693475_00365 or CLOINNGCF_022693475_00955 or CLOINNGCF_022693475_06185 or CLOINNGCF_022693475_07015 or CLOINNGCF_022693475_15255 or CLOINNGCF_022693475_17180 or (CLOINNGCF_022693475_00945 and CLOINNGCF_022693475_00950)

73. Deoxyadenylate kinase, EC 2.7.4.11, 2.7.4.13, 2.7.4.3
   ATP + DAMP <-> ADP + DADP  (cytosol)
   Genes: CLOINNGCF_022693475_12345

74. Nucleoside-diphosphate kinase (ATP:dADP), EC 2.7.4.6
   ATP + DADP <-> ADP + DATP  (cytosol)
   Genes: CLOINNGCF_022693475_19865

75. DATP amine hydrolysis (spontaneous)
   DATP + H2O + H+ -> DITP(4-) + Ammonium  (cytosol)
   Genes: none (spontaneous)

76. Nucleoside-triphosphatase (dITP)
   DITP(4-) + H2O -> DIDP; 2'-deoxyinosine-5'-diphosphate(3-) + H+ + Phosphate  (cytosol)
   Genes: CLOINNGCF_022693475_04985

77. Nucleoside triphosphate pyrophosphorylase (ditp), EC 3.6.1.-, 3.6.1.66
   DITP(4-) + H2O -> DIMP C10H12N4O7P + H+ + Diphosphate  (cytosol)
   Genes: CLOINNGCF_022693475_04985 or CLOINNGCF_022693475_15760

78. 5'-nucleotidase (dIMP)
   DIMP C10H12N4O7P + H2O -> Deoxyinosine + Phosphate  (cytosol)

79. Nucleoside triphosphate pyrophosphorylase (datp), EC 3.6.1.19, 3.6.1.9
   DATP + H2O -> DAMP + H+ + Diphosphate  (cytosol)
   Genes: CLOINNGCF_022693475_11025

80. Ribonucleoside-diphosphate reductase (GDP), EC 1.17.4.1
   GDP + Reduced thioredoxin -> DGDP + H2O + Oxidized thioredoxin  (cytosol)
   Genes: CLOINNGCF_022693475_00365 or CLOINNGCF_022693475_00955 or CLOINNGCF_022693475_06185 or CLOINNGCF_022693475_07015 or CLOINNGCF_022693475_15255 or CLOINNGCF_022693475_17180 or (CLOINNGCF_022693475_00945 and CLOINNGCF_022693475_00950)

81. Ribonucleoside-diphosphate reductase (UDP), EC 1.17.4.1
   Reduced thioredoxin + UDP -> DUDP + H2O + Oxidized thioredoxin  (cytosol)
   Genes: CLOINNGCF_022693475_00365 or CLOINNGCF_022693475_00955 or CLOINNGCF_022693475_06185 or CLOINNGCF_022693475_07015 or CLOINNGCF_022693475_15255 or CLOINNGCF_022693475_17180 or (CLOINNGCF_022693475_00945 and CLOINNGCF_022693475_00950)

82. Ribonucleoside triphosphate reductase  ATP, EC 1.17.4.2
   ATP + Reduced thioredoxin -> DATP + H2O + Oxidized thioredoxin  (cytosol)
   Genes: CLOINNGCF_022693475_03810 or CLOINNGCF_022693475_06910 or CLOINNGCF_022693475_17180

83. Ribonucleoside triphosphate reductase  GTP, EC 1.17.4.2
   GTP + Reduced thioredoxin -> DGTP + H2O + Oxidized thioredoxin  (cytosol)
   Genes: CLOINNGCF_022693475_03810 or CLOINNGCF_022693475_06910 or CLOINNGCF_022693475_17180

84. Xanthosine hydrolase, EC 3.2.2.1
   H2O + Xanthosine -> D-Ribose + Xanthine  (cytosol)
   Genes: CLOINNGCF_022693475_03540

85. DTMP kinase, EC 2.7.4.12, 2.7.4.13, 2.7.4.9
   ATP + DTMP <-> ADP + DTDP  (cytosol)
   Genes: CLOINNGCF_022693475_03770

86. Nucleoside-diphosphate kinase (ATP:dTDP), EC 2.7.4.6
   ATP + DTDP <-> ADP + DTTP  (cytosol)
   Genes: CLOINNGCF_022693475_19865

87. Nucleoside triphosphate pyrophosphorylase (dttp), EC 3.6.1.19, 3.6.1.9
   DTTP + H2O -> DTMP + H+ + Diphosphate  (cytosol)
   Genes: CLOINNGCF_022693475_11025 or CLOINNGCF_022693475_12965

88. 5'-nucleotidase (dTMP), EC 3.1.3.35, 3.1.3.5, 3.1.3.89
   DTMP + H2O -> Phosphate + Thymidine  (cytosol)
   Genes: CLOINNGCF_022693475_05600

89. Thymidine kinase (ATP:thymidine), EC 2.7.1.145, 2.7.1.21
   ATP + Thymidine -> ADP + DTMP + H+  (cytosol)
   Genes: CLOINNGCF_022693475_11145

Genes: CLOINNGCF_022693475_02780, CLOINNGCF_022693475_15440, CLOINNGCF_022693475_12345, CLOINNGCF_022693475_03710, CLOINNGCF_022693475_15795, CLOINNGCF_022693475_02000, CLOINNGCF_022693475_04830, CLOINNGCF_022693475_07170, CLOINNGCF_022693475_02210, CLOINNGCF_022693475_17830, CLOINNGCF_022693475_02400, CLOINNGCF_022693475_12215, CLOINNGCF_022693475_17700, CLOINNGCF_022693475_05620, CLOINNGCF_022693475_16505, CLOINNGCF_022693475_00185, CLOINNGCF_022693475_01875, CLOINNGCF_022693475_03415, CLOINNGCF_022693475_05480, CLOINNGCF_022693475_06515, CLOINNGCF_022693475_08090, CLOINNGCF_022693475_08195, CLOINNGCF_022693475_12745, CLOINNGCF_022693475_14090, CLOINNGCF_022693475_15645, CLOINNGCF_022693475_15890, CLOINNGCF_022693475_15925, CLOINNGCF_022693475_16260, CLOINNGCF_022693475_16265, CLOINNGCF_022693475_18085, CLOINNGCF_022693475_03770, CLOINNGCF_022693475_11145, CLOINNGCF_022693475_05760, CLOINNGCF_022693475_17275, CLOINNGCF_022693475_18070, CLOINNGCF_022693475_04515, CLOINNGCF_022693475_12920, CLOINNGCF_022693475_14500, CLOINNGCF_022693475_18080, CLOINNGCF_022693475_14225, CLOINNGCF_022693475_01465, CLOINNGCF_022693475_11640, CLOINNGCF_022693475_11645, CLOINNGCF_022693475_11650, CLOINNGCF_022693475_03540, CLOINNGCF_022693475_19865, CLOINNGCF_022693475_18630, CLOINNGCF_022693475_05600, CLOINNGCF_022693475_17520, CLOINNGCF_022693475_04985, CLOINNGCF_022693475_02130, CLOINNGCF_022693475_03015, CLOINNGCF_022693475_09090, CLOINNGCF_022693475_12860, CLOINNGCF_022693475_06165, CLOINNGCF_022693475_12865, CLOINNGCF_022693475_15760, CLOINNGCF_022693475_11025, CLOINNGCF_022693475_11785, CLOINNGCF_022693475_14735, CLOINNGCF_022693475_12965, CLOINNGCF_022693475_06170, CLOINNGCF_022693475_08265, CLOINNGCF_022693475_14725, CLOINNGCF_022693475_07080, CLOINNGCF_022693475_08270, CLOINNGCF_022693475_07680, CLOINNGCF_022693475_08465, CLOINNGCF_022693475_16730, CLOINNGCF_022693475_19210, CLOINNGCF_022693475_00365, CLOINNGCF_022693475_00955, CLOINNGCF_022693475_06185, CLOINNGCF_022693475_07015, CLOINNGCF_022693475_15255, CLOINNGCF_022693475_17180, CLOINNGCF_022693475_00945, CLOINNGCF_022693475_00950, CLOINNGCF_022693475_03810, CLOINNGCF_022693475_06910, CLOINNGCF_022693475_17065, CLOINNGCF_022693475_05515, CLOINNGCF_022693475_10655, CLOINNGCF_022693475_11760, CLOINNGCF_022693475_19520

Subsystem: Nucleotide Salvage Pathway